Nicotinate and nicotinamide metabolism in Lactobacillus acetotolerans
Subsystem of Lactobacillus acetotolerans strain UBA5427 (Tjmoutinho/Lactobacillus), a genome-scale metabolic model of Lactobacillus acetotolerans. It holds 7 reactions and 6 genes.
The model file names no subsystems; reactions are grouped by the subsystem or pathway that their identifiers have in BiGG, VMH, KEGG or MetaCyc, so a group may be only a fragment of its pathway.

- ATP + N-Ribosylnicotinamide <=> ADP + H+ + Nicotinamide ribonucleotide in the cytosol. ATP:N-ribosylnicotinamide 5'-phosphotransferase (EC 2.7.1.22), encoded by 1600_._25_._peg_._380.
- ATP + Nicotinamide ribonucleotide <=> NAD + PPi in the cytosol. ATP:nicotinamide-nucleotide adenylyltransferase (EC 2.7.7.1, 2.7.7.18), encoded by 1600_._25_._peg_._681.
- ATP + NAD <=> NADP + ADP + H+ in the cytosol. ATP:NAD+ 2'-phosphotransferase (EC 2.7.1.23), encoded by 1600_._25_._peg_._949.
- H+ + PRPP + Quinolinate => CO2 + PPi + Nicotinate ribonucleotide in the cytosol. Nicotinate-nucleotide:pyrophosphate phosphoribosyltransferase (carboxylating) (EC 2.4.2.19), encoded by 1600_._25_._peg_._2.
- ATP + Nicotinate ribonucleotide <=> PPi + Deamido-NAD in the cytosol. ATP:nicotinamide-nucleotide adenylyltransferase (EC 2.7.7.1, 2.7.7.18), encoded by 1600_._25_._peg_._681 or 1600_._25_._peg_._681.
- ATP + NH3 + Deamido-NAD => NAD + PPi + AMP + 2 H+ in the cytosol. deamido-NAD+:ammonia ligase (AMP-forming) (EC 6.3.1.5, 6.3.5.1), encoded by 1600_._25_._peg_._81.
- PPi + Nicotinate ribonucleotide <=> PRPP + Niacin in the cytosol. Nicotinate D-ribonucleotide:diphosphate phosphoribosyltransferase (EC 2.4.2.11), encoded by 1600_._25_._peg_._82.

Genes: 1600_._25_._peg_._2, 1600_._25_._peg_._681, 1600_._25_._peg_._82, 1600_._25_._peg_._380, 1600_._25_._peg_._949, 1600_._25_._peg_._81